# Cardiolipin Biosynthesis CL(13:0/i-13:0/i-17:0/18:2(9Z,11Z)) (SMP0197312)

Organism: Homo sapiens
Category: Metabolite Pathway / Metabolic

## Summary
Cardiolipin (CL) is an important component of the inner mitochondrial membrane where it constitutes about 20% of the total lipid composition. It is essential for the optimal function of numerous enzymes that are involved in mitochondrial energy metabolism (Wikipedia). Cardiolipin biosynthesis occurs mainly in the mitochondria, but there also exists an alternative synthesis route for CDP-diacylglycerol that takes place in the endoplasmic reticulum. This second route may supplement this pathway. All membrane-localized enzymes are coloured dark green in the image. First, dihydroxyacetone phosphate (or glycerone phosphate) from glycolysis is used by the cytosolic enzyme glycerol-3-phosphate dehydrogenase [NAD(+)] to synthesize sn-glycerol 3-phosphate. Second, the mitochondrial outer membrane enzyme glycerol-3-phosphate acyltransferase esterifies an acyl-group to the sn-1 position of sn-glycerol 3-phosphate to form 1-acyl-sn-glycerol 3-phosphate (lysophosphatidic acid or LPA). Third, the enzyme 1-acyl-sn-glycerol-3-phosphate acyltransferase converts LPA into phosphatidic acid (PA or 1,2-diacyl-sn-glycerol 3-phosphate) by esterifying an acyl-group to the sn-2 position of the glycerol backbone. PA is then transferred to the inner mitochondrial membrane to continue cardiolipin synthesis. Fourth, magnesium-dependent phosphatidate cytidylyltransferase catalyzes the conversion of PA into CDP-diacylglycerol. Fifth, CDP-diacylglycerol--glycerol-3-phosphate 3-phosphatidyltransferase synthesizes phosphatidylglycerophosphate (PGP). Sixth, phosphatidylglycerophosphatase and protein-tyrosine phosphatase dephosphorylates PGP to form phosphatidylglycerol (PG). Last, cardiolipin synthase catalyzes the synthesis of cardiolipin by transferring a phosphatidyl group from a second CDP-diacylglycerol to PG. It requires a divalent metal cation cofactor.

## Reactions among these elements
1. Dihydroxyacetone phosphate + NADH => Glycerol 3-phosphate + NAD; catalysed by Glycerol-3-phosphate dehydrogenase [NAD(+)], cytoplasmic (GPD1)

## Proteins
Glycerol-3-phosphate dehydrogenase [NAD(+)], cytoplasmic (GPD1, P21695); 1-Acyl-sn-glycerol-3-phosphate acyltransferase epsilon (AGPAT5, Q9NUQ2); Phosphatidate cytidylyltransferase 2 (CDS2, O95674); CDP-diacylglycerol--glycerol-3-phosphate 3-phosphatidyltransferase, mitochondrial (PGS1, Q32NB8); Phosphatidylglycerophosphatase and protein-tyrosine phosphatase 1 (PTPMT1, Q8WUK0); Cardiolipin synthase (CRLS1, Q9UJA2); Glycerol-3-phosphate acyltransferase

## Genes in the diagram
GPAM

## Metabolites
CDP-DG(i-17:0/18:2(9Z,11Z)); Coenzyme A; Cytidine monophosphate; Cytidine triphosphate; Dihydroxyacetone phosphate; Glycerol 3-phosphate; Hydrogen Ion; Isotridecanoyl-CoA; NAD; NADH; PG(16:0/16:0); Phosphate; Pyrophosphate; Tridecanoyl-CoA; Water

## References
PMID 16678169, PMID 21173190, PMID 22409430, PMID 16460752, PMID 24549054, PMID 7772607, PMID 14702039, PMID 17974005